MetaCyc:UTP and CTP de novo biosynthesis in an organism or community that the file does not name
Subsystem of Model Exported from COBRA Toolbox (emilpaulitz/PCM), a genome-scale metabolic model of an organism or community that the file does not name. It holds 3 reactions and 2 genes.

reaction | equation | compartment | EC | gene rule | PMID
R00156: ATP:UDP phosphotransferase | Adenosine 5-triphosphate + Uridine diphosphate + 0.00284732 prot_G01488 -> Adenosine 5-diphosphate + Uridine triphosphate | chloroplast | 2.7.4.6 | ATTul_0_5G61530 | -
R00158_REV: ATP:UMP phosphotransferase (reversible) | Adenosine 5-diphosphate + Uridine diphosphate + 1.17539 prot_Q9LSA9 -> Adenosine 5-triphosphate + Uridine 5-phosphate | chloroplast | 2.7.4.14, 2.7.4.22 | At3g18680 | -
R00158: ATP:UMP phosphotransferase | Adenosine 5-triphosphate + Uridine 5-phosphate + 1.17539 prot_Q9LSA9 -> Adenosine 5-diphosphate + Uridine diphosphate | chloroplast | 2.7.4.14, 2.7.4.22 | At3g18680 | -

Genes: ATTul_0_5G61530, At3g18680